One subsystem of iLF82_1304 (pascalaldo/bigg_models_data), a genome-scale metabolic model of an organism or community that the file does not name: 14 reactions and 14 genes.

- D-Serine + NADP+ <=> 2-Aminomalonate semialdehyde + H+ + NADPH in the cytosol. D-serine dehydrogenase, encoded by LF82_2829.
- L-Serine + NADP+ <=> NADPH + 2-Aminomalonate semialdehyde + H+ in the cytosol. L-serine dehydrogenase (EC 1.1.1.276), encoded by LF82_2829.
- ATP + (R)-Glycerate => H+ + ADP + D-Glycerate 2-phosphate in the cytosol. glycerate kinase (EC 2.7.1.165, 2.7.1.31), encoded by LF82_0804.
- N-Methyltryptophan + O2 + H2O => Hydrogen peroxide + L-Tryptophan + Formaldehyde in the cytosol. N-methyltryptophan oxidase (EC 1.5.3.2), encoded by LF82_2154.
- NAD+ + 3-Phospho-D-glycerate => 3-Phosphohydroxypyruvate + H+ + NADH in the cytosol. phosphoglycerate dehydrogenase (EC 1.1.1.95), encoded by LF82_2115.
- 3-Phosphohydroxypyruvate + L-Glutamate => O-Phospho-L-serine + 2-Oxoglutarate in the cytosol. phosphoserine transaminase (EC 2.6.1.52), encoded by LF82_2117.
- H2O + O-Phospho-L-serine => Phosphate + L-Serine in the cytosol. phosphoserine phosphatase (L-serine) (EC 3.1.3.3), encoded by LF82_2116.
- L-Serine + 5,6,7,8-Tetrahydrofolate <=> H2O + 5,10-Methylenetetrahydrofolate + Glycine in the cytosol. glycine hydroxymethyltransferase, reversible (EC 2.1.2.1), encoded by LF82_0891.
- Glycine + Acetyl-CoA <=> L-2-Amino-3-oxobutanoate + CoA in the cytosol. glycine C-acetyltransferase (EC 2.3.1.29, 2.3.1.37), encoded by LF82_1140.
- L-Serine => Ammonium + Pyruvate in the cytosol. L-serine deaminase (EC 4.3.1.15, 4.3.1.17, 4.3.1.19), encoded by LF82_2095 or LF82_2094 or LF82_2094 or LF82_2274.
- H2O + O-Phospho-L-serine => L-Serine + Phosphate in the periplasm. phospho-L-serine phosphatase (periplasmic) (EC 3.1.3.3), encoded by LF82_0099.
- H2O + Sarcosine + O2 => Hydrogen peroxide + Formaldehyde + Glycine in the cytosol. sarcosine oxidase (EC 1.5.3.1), encoded by LF82_2154.
- D-Serine => Ammonium + Pyruvate in the cytosol. D-serine deaminase (EC 4.3.1.18), encoded by LF82_0525.
- L-Threonine + NAD+ => H+ + NADH + L-2-Amino-3-oxobutanoate in the cytosol. L-threonine dehydrogenase (EC 1.1.1.103), encoded by LF82_2238.

Genes: LF82_2829, LF82_0891, LF82_1140, LF82_0804, LF82_2154, LF82_2115, LF82_2117, LF82_2116, LF82_0099, LF82_0525, LF82_2095, LF82_2094, LF82_2274, LF82_2238

Subsystem: Glycine and Serine Metabolism